NP_bin_1_pep (JianfengLiu1/Biohydrogen_GEMs_iMeta): genome-scale metabolic model of an organism or community that the file does not name
File NP_bin_1_pep.xml in the GitHub repository JianfengLiu1/Biohydrogen_GEMs_iMeta.

The model has 1048 reactions, 759 metabolites and 336 genes. Metabolites by compartment: cytosol 529, extracellular space 117, periplasm 113.
The model file names no subsystems; reactions are grouped by the subsystem or pathway that their identifiers have in BiGG, VMH, KEGG or MetaCyc, so a group may be only a fragment of its pathway.

Subsystems (reactions, genes):
- Reactions with no subsystem: 118, 3
- Nucleotide Salvage Pathway: 81, 28
- Transport, Inner Membrane: 69, 15
- Alternate Carbon Metabolism: 64, 46
- Transport: 61, 19
- Cofactor and Prosthetic Group Biosynthesis: 38, 29
- Glycerophospholipid metabolism: 36, 1
- Cell Envelope Biosynthesis: 34, 15
- Transport, Outer Membrane Porin: 33, 0
- Nucleotide Metabolism: 27, 8
- Murein Recycling: 25, 8
- Purine and Pyrimidine Biosynthesis: 23, 16
- Arginine and proline metabolism: 22, 16
- Glycolysis / Gluconeogenesis: 19, 21
- Transport, extracellular: 18, 6
- Membrane Lipid Metabolism: 16, 4
- Methionine Metabolism: 16, 9
- Threonine and Lysine Metabolism: 15, 13
- Pyrimidine metabolism: 15, 3
- Histidine metabolism: 14, 12
- Inorganic Ion Transport and Metabolism: 14, 5
- Tyrosine, Tryptophan, and Phenylalanine Metabolism: 13, 10
- Folate Metabolism: 11, 12
- Murein Biosynthesis: 11, 6
- Pentose phosphate pathway: 10, 11
- Valine, leucine, and isoleucine metabolism: 10, 6
- Cysteine Metabolism: 9, 7
- Citric Acid Cycle: 9, 9
- Oxidative Phosphorylation: 8, 8
- Metabolite Repair: 8, 1
- Glycine and Serine Metabolism: 7, 7
- Butanoate metabolism: 7, 6
- Pyruvate metabolism: 7, 8
- Cofactor and Prosthetic Group Metabolism: 7, 5
- Alanine and Aspartate Metabolism: 7, 7
- Transport, Outer Membrane: 7, 1
- Fatty Acid Metabolism: 7, 0
- Glutamate metabolism: 7, 4
- Exchange and demand reactions: 6, 0
- Amino Acid Metabolism: 5, 3
- Secondary transporters: 5, 2
- NAD Metabolism: 5, 3
- Fatty Acid Degradation: 4, 1
- Nitrogen metabolism: 4, 3
- Purine metabolism: 4, 3
- Aromatic Compound degradation: 4, 1
- Fatty acid synthesis: 4, 4
- Central Metabolism: 4, 4
- Transport of unknown mechanism: 3, 0
- Fructose and mannose metabolism: 3, 2
- Transport, solvent extrusion: 3, 2
- Amino acids and related molecules: 3, 3
- Stickland Reaction: 3, 2
- Anaplerotic Reactions: 3, 2
- Xylan Metabolism: 3, 2
- Lipids: 2, 4
- Selenoamino acid metabolism: 2, 1
- Nucleotides and nucleic acids: 2, 3
- Nucleotides: 2, 1
- Purine metabolism (De novo): 2, 2
- Methylglyoxal Metabolism: 2, 3
- Starch and sucrose metabolism: 2, 2
- Alternate Carbon and Nitrogen source, Amines and Polyamines Metabolism: 2, 0
- One carbon pool by folate: 2, 3
- Glycine, serine and threonine metabolism: 2, 4
- Glucan Metabolism: 2, 2
- Glyoxylate Metabolism: 2, 1
- Energy Production and Conversion: 2, 1
- Biomass and maintenance functions: 2, 1
- Valine, leucine and isoleucine degradation: 2, 1
- Gluconeogenesis: 2, 0
- Phosphonate and phosphate metabolism: 2, 1
- PHAs Metabolism: 2, 0
- Urea cycle and metabolism of amino groups: 1, 0
- Aromatic Acid Breakdown: 1, 1
- Other Amino Acid Metabolism: 1, 0
- Aminosugars metabolism: 1, 0
- Riboflavin metabolism: 1, 1
- Alternate Carbon, Butanediol Metabolism: 1, 2
- aminophosphonate metabolism: 1, 0
- IMP Biosynthesis: 1, 1
- Lipid Metabolism: 1, 1
- ARG transport: 1, 0
- Cell Envelope Biosynthesis, Cellulose Metabolism: 1, 1
- Phenylalanine, tyrosine and tryptophan biosynthesis: 1, 0
- Carbon metabolism: 1, 0
- Cysteine and methionine metabolism: 1, 0
- Glyoxylate and dicarboxylate metabolism: 1, 3
- Lysine biosynthesis: 1, 1
- Folate biosynthesis: 1, 0
- Energy Metabolism: 1, 2
- Beta oxidation of unsaturated fatty acids: 1, 0
- Iron uptake and metabolism: 1, 0
- Galactose metabolism: 1, 1
- Alternate Carbon, Ascorbate and Aldarate Metabolism: 1, 0
- Putative Transporters: 1, 0
- Glycerolipid metabolism: 1, 1
- Carbohydrate Metabolism: 1, 1
- Sulfite metabolism: 1, 0
- Fatty acid elongation: 1, 4
- Carbohydrates and related molecules: 1, 1
- Laminarine Metabolism: 1, 1
- Terpenoid backbone biosynthesis: 1, 0
- Oxidoreduction of electron transfer metabolites: 1, 3
- Nicotinate and nicotinamide metabolism: 1, 1
- ATP-driven transport: 1, 1
- Other: 1, 0
- Vitamin B6 metabolism: 1, 0
- TCA cycle: 1, 1
- Amino acid metabolism: Proline and Arginine metabolism: 1, 0
- PEP-dependent transporter: 1, 1
- Alanine, aspartate and glutamate metabolism: 1, 1
- Thiamine metabolism: 1, 0
- Aminosugar metabolism: 1, 1
- Cell Wall/Membrane/Envelope Metabolism: 1, 0
- Channel-type facilitator: 1, 1

Biomass reaction Biomass reaction: 0.000223 10-Formyltetrahydrofolate + 0.513689 L-Alanine + 0.000223 S-Adenosyl-L-methionine + 0.295792 L-Arginine + 0.241055 L-Asparagine + 0.241055 L-Aspartate + 54.1248 ATP + 0.005205 Calcium + 0.005205 Chloride + 0.000576 Coenzyme A + 0.0001 Co2+ + 0.133508 CTP + 0.000709 Copper + 0.09158 L-Cysteine + 0.026166 DATP + 0.027017 DCTP + 0.027017 DGTP + 0.026166 DTTP + 0.000223 Flavin adenine dinucleotide oxidized + 0.006715 Fe2+ + 0.007808 Iron (Fe3+) + 0.26316 L-Glutamine + 0.26316 L-Glutamate + 0.612638 Glycine + 0.215096 GTP + 48.6015 H2O + 0.094738 L-Histidine + 0.290529 L-Isoleucine + 0.195193 Potassium + 0.450531 L-Leucine + 0.343161 L-Lysine + 0.153686 L-Methionine + 0.008675 Magnesium + 0.000223 5,10-Methylenetetrahydrofolate + 0.000691 Manganese + 0.0001 Menaquinol 8 + 0.001831 Nicotinamide adenine dinucleotide + 0.000447 Nicotinamide adenine dinucleotide phosphate + 0.185265 L-Phenylalanine + 0.221055 L-Proline + 0.000223 Pyridoxal 5'-phosphate + 0.000223 Riboflavin C17H20N4O6 + 0.215792 L-Serine + 0.004338 Sulfate + 0.000223 5,6,7,8-Tetrahydrofolate + 0.000223 Thiamine diphosphate + 0.253687 L-Threonine + 0.056843 L-Tryptophan + 0.137896 L-Tyrosine + 0.1 Undecaprenyl-diphospho-N-acetylmuramoyl-(N-acetylglucosamine)-L-ala-D-glu-meso-2,6-diaminopimeloyl-D-ala-D-ala + 0.144104 UTP + 0.423162 L-Valine + 0.000341 Zinc => 53.95 ADP + 53.95 H+ + 53.9457 Phosphate + 0.773903 Diphosphate